GCA_023347275.1 (dienerlab/2026_strain_course): L-tryptophan degradation VI (via tryptamine)
Organism: an organism or community that the file does not name
18 reactions and 1 gene.

1. Tryptamine:oxygen oxidoreductase(deaminating)(flavin-containing) (rxn01564_c0), EC 1.4.3.4
   H2O + O2 + Tryptamine => H2O2 + NH3 + Indoleacetaldehyde  (cytosol)
   Genes: CP094468_1_1716

2. Tyramine:oxygen oxidoreductase(deaminating)(flavin-containing) (rxn01715_c0), EC 1.4.3.4
   H2O + O2 + Tyramine => H2O2 + NH3 + 4-Hydroxyphenylacetaldehyde  (cytosol)
   Genes: CP094468_1_1716

3. Aminoacetone:oxygen oxidoreductase(deaminating)(flavin-containing) (rxn01833_c0), EC 1.4.3.4
   H2O + O2 + Aminoacetone => H2O2 + NH3 + 2-Oxopropanal  (cytosol)
   Genes: CP094468_1_1716

4. 4-[(1R)-2-Amino-1-hydroxyethyl]-1,2-benzenediol:oxygen oxidoreductase(deaminating)(flavin-containing) (rxn01836_c0), EC 1.4.3.4
   H2O + O2 + Arterenol => H2O2 + NH3 + 3,4-Dihydroxymandelaldehyde  (cytosol)
   Genes: CP094468_1_1716

5. Phenethylamine:oxygen oxidoreductase (deaminating) (rxn01903_c0), EC 1.4.3.4
   H2O + O2 + Phenethylamine => H2O2 + NH3 + alpha-Tolualdehyde  (cytosol)
   Genes: CP094468_1_1716

6. 5-Hydroxytryptamine:oxygen oxidoreductase(deaminating)(flavin-containing) (rxn02081_c0), EC 1.4.3.4
   H2O + O2 + Serotonin => H2O2 + NH3 + 5-Hydroxyindoleacetaldehyde  (cytosol)
   Genes: CP094468_1_1716

7. 4-[(1R)-1-Hydroxy-2-(methylamino)ethyl]-1,2-benzenediol:oxygen oxidoreductase(deaminating)(flavin-containing) (rxn02087_c0), EC 1.4.3.4
   H2O + O2 + L-Adrenaline => H2O2 + 3,4-Dihydroxymandelaldehyde + Methanamine  (cytosol)
   Genes: CP094468_1_1716

8. N-Acetylputrescine:oxygen oxidoreductase(deaminating)(flavin-containing) (rxn02826_c0), EC 1.4.3.4
   H2O + O2 + N-Acetylputrescine => H2O2 + NH3 + N4-Acetylaminobutanal  (cytosol)
   Genes: CP094468_1_1716

9. 4-(2-Aminoethyl)-1,2-benzenediol:oxygen oxidoreductase(deaminating)(flavin-containing) (rxn02993_c0), EC 1.4.3.4
   H2O + O2 + Dopamine => H2O2 + NH3 + Protocatechuatealdehyde  (cytosol)
   Genes: CP094468_1_1716

10. N-Methylhistamine:oxygen oxidoreductase (deaminating) (copper-containing) (rxn03195_c0), EC 1.4.3.4
   H2O + O2 + 3-Methylhistamine => H2O2 + NH3 + Methylimidazoleacetaldehyde  (cytosol)
   Genes: CP094468_1_1716

11. 3-Methoxytyramine:oxygen oxidoreductase (deaminating) (copper-containing) (rxn03342_c0), EC 1.4.3.4
   H2O + O2 + 3-Methoxytyramine => H2O2 + NH3 + 3-Methoxy-4-hydroxyphenylacetaldehyde  (cytosol)
   Genes: CP094468_1_1716

12. L-Normetanephrine:oxygen oxidoreductase (deaminating) (copper-containing) (rxn03345_c0), EC 1.4.3.4
   H2O + O2 + L-Normetanephrine => H2O2 + NH3 + 3-Methoxy-4-hydroxyphenylglycolaldehyde  (cytosol)
   Genes: CP094468_1_1716

13. L-Metanephrine:oxygen oxidoreductase (deaminating) (flavin-containing) (rxn03346_c0), EC 1.4.3.4
   H2O + O2 + L-Metanephrine => H2O2 + Methanamine + 3-Methoxy-4-hydroxyphenylglycolaldehyde  (cytosol)
   Genes: CP094468_1_1716

14. 3-Hydroxykynurenamine:oxygen oxidoreductase(deaminating)(flavin-containing) (rxn03358_c0), EC 1.4.3.4
   O2 + 3-Hydroxykynurenamine => H2O2 + NH3 + Quinoline-4,8-diol  (cytosol)
   Genes: CP094468_1_1716

15. 5-Hydroxykynurenamine:oxygen oxidoreductase(deaminating)(flavin-containing) (rxn03359_c0), EC 1.4.3.4
   O2 + 5-Hydroxykynurenamine => H2O2 + NH3 + Quinoline-4,6-diol  (cytosol)
   Genes: CP094468_1_1716

16. didemethylcitalopram:oxygen oxidoreductase(deaminating)(flavin-containing) (rxn11875_c0), EC 1.4.3.4
   H2O + O2 + Didemethylcitalopram => H2O2 + NH3 + Citalopram aldehyde  (cytosol)
   Genes: CP094468_1_1716

17. Citalopram:oxygen oxidoreductase(deaminating)(flavin-containing) (rxn12038_c0), EC 1.4.3.4
   H2O + O2 + Citalopram => H2O2 + Citalopram aldehyde + (CH3)2NH  (cytosol)
   Genes: CP094468_1_1716

18. Demethylcitalopram:oxygen oxidoreductase(deaminating)(flavin-containing) (rxn12039_c0), EC 1.4.3.4
   H2O + O2 + Demethylcitalopram => H2O2 + Methanamine + Citalopram aldehyde  (cytosol)
   Genes: CP094468_1_1716